Glutamate metabolism in Mycobacterium tuberculosis H37Rv
Subsystem of Mycobacterium tuberculosis H37Rv (matthiaskoenig/cy3sbml), a genome-scale metabolic model of Mycobacterium tuberculosis H37Rv. It holds 4 reactions.
The model file names no subsystems; reactions are grouped by the subsystem or pathway that their identifiers have in BiGG, VMH, KEGG or MetaCyc, so a group may be only a fragment of its pathway.

reaction | equation | compartment | EC | gene rule | PMID
GLUSy: glutamate synthase (NADPH) | NADPH + 2-Oxoglutarate + H+ + L-Glutamine => 2 L-Glutamate + NADP+ | cytosol | 1.4.1.13 | - | -
GLUDxi: R glutamate - dehydrogenase-NAD | H2O + L-Glutamate + NAD+ <=> 2-Oxoglutarate + H+ + NADH + Ammonium | cytosol | 1.4.1.2, 1.4.1.3, 1.4.1.4 | - | -
GLUDC: Glutamate Decarboxylase | L-Glutamate + H+ => 4-Aminobutanoate + CO2 | cytosol | 4.1.1.15 | - | -
GLNS: glutamine synthetase | L-Glutamate + ATP + Ammonium => Phosphate + H+ + ADP + L-Glutamine | cytosol | 6.3.1.2 | - | -